One subsystem of 1262836.0 (lanl/friendlyNets), a genome-scale metabolic model of Clostridium sp. CAG:75: 5 reactions and 1 gene.
The model file names no subsystems; reactions are grouped by the subsystem or pathway that their identifiers have in BiGG, VMH, KEGG or MetaCyc, so a group may be only a fragment of its pathway.

1. Biotin:CoA ligase (AMP-forming), EC 6.2.1.11, 6.3.4.10, 6.3.4.11
   BIOT + ATP → PPi + Biotinyl-5-AMP  (cytosol)
   Genes: CCZ52262.1

2. Biotinyl-5'-AMP:apo-[carboxylase] ligase (AMP-forming), EC 6.3.4.10, 6.3.4.11, 6.3.4.15
   Biotinyl-5-AMP + Apo-[carboxylase] ⇌ AMP + H+ + Holo-[carboxylase]  (cytosol)
   Genes: CCZ52262.1

3. pimelyl-[acyl-carrier protein] methyl ester hydrolase, EC 3.1.1.85
   O-[S-(6-methoxycarbonylhexanoyl)pantetheine-4'-phosphoryl]-L-serine(1-) residue + H2O → Methanol + 7-Hydroxy-7-oxoheptanoyl-[acyl-carrier protein]  (cytosol)

4. RXN-11484, EC 2.3.1.47
   L-Alanine + H+ + 7-Hydroxy-7-oxoheptanoyl-[acyl-carrier protein] → CO2 + 8-Amino-7-oxononanoate + ACP  (cytosol)

5. S-Adenosyl-L-methionine:8-amino-7-oxononanoate aminotransferase, EC 2.6.1.62
   8-Amino-7-oxononanoate + S-Adenosyl-L-methionine → 7-8-Diaminononanoate + S-Adenosyl-4-methylthio-2-oxobutanoate  (cytosol)

Subsystem: Biotin metabolism